Reactions with no subsystem in Ectocarpus (part 4 of 12)
Subsystem of 16bestgem Ectocarpus sp6 SP, a genome-scale metabolic model of Ectocarpus. It holds 1073 reactions and 3543 genes.

257. RXN0-7230
   an electron-transfer quinone + choline → an electron-transfer quinol + betaine aldehyde  (cytosol)
   Genes: (Ecto_sp6_S_contig31_9420_1) or (Ecto_sp6_S_contig9_18032_1)

258. RXN-14819
   D-glucopyranose 6-phosphate + NAD(P)+ → 6-phospho D-glucono-1,5-lactone + NAD(P)H + H+  (cytosol)
   Genes: (Ecto_sp6_S_contig22_6875_1) or (Ecto_sp6_S_contig3_9016_1) or (Ecto_sp6_S_contig20_6206_1 and Ecto_sp6_S_contig20_6203_1) or (Ecto_sp6_S_contig20_6203_1) or (Ecto_sp6_S_contig20_6206_1) or (Ecto_sp6_S_contig26_8026_1)

259. nitric oxide, NAD(P)H2:oxygen oxidoreductase (R621-RXN)
   2 nitric oxide + 2 dioxygen + NAD(P)H → 2 nitrate + NAD(P)+ + H+  (cytosol)
   Genes: (Ecto_sp6_S_contig69_15835_1 and Ecto_sp6_S_contig178_5119_1) or (Ecto_sp6_S_contig3_9145_1) or (Ecto_sp6_S_contig152_4233_1) or (Ecto_sp6_S_contig3_9146_1) or (Ecto_sp6_S_contig152_4232_1) or (Ecto_sp6_S_contig69_15835_1 and Ecto_sp6_S_contig138_3334_1 and Ecto_sp6_S_contig178_5119_1) or (Ecto_sp6_S_contig3_9145_1 and Ecto_sp6_S_contig3_9146_1) or (Ecto_sp6_S_contig138_3334_1) or (Ecto_sp6_S_contig69_15835_1)

260. NAD(P)H oxidase H2O2-forming (RXN-10745)
   NAD(P)H + H+ + dioxygen → NAD(P)+ + hydrogen peroxide  (cytosol)
   Genes: (Ecto_sp6_S_contig179_5131_1 and Ecto_sp6_S_contig126_2461_1) or (Ecto_sp6_S_contig19_5501_1) or (Ecto_sp6_S_contig35_10381_1) or (Ecto_sp6_S_contig50_13472_1) or (Ecto_sp6_S_contig105_1008_1) or (Ecto_sp6_S_contig74_16493_1 and Ecto_sp6_S_contig271_8295_1) or (Ecto_sp6_S_contig382_10998_1 and Ecto_sp6_S_contig63_15246_1 and Ecto_sp6_S_contig37_10764_1 and Ecto_sp6_S_contig160_4641_1) or (Ecto_sp6_S_contig8_17120_1 and Ecto_sp6_S_contig8_17123_1 and Ecto_sp6_S_contig8_17119_1 and Ecto_sp6_S_contig68_15651_1) or (Ecto_sp6_S_contig6_14834_1)

261. reduced-riboflavin:NADP+ oxidoreductase (RXN-12445)
   riboflavin + NAD(P)H + 2 H+ → reduced riboflavin + NAD(P)+  (cytosol)
   Genes: Ecto_sp6_S_contig76_16705_1

262. Dus1p (RXN-12454)
   NAD(P)H + H+ + a uracil16 in tRNA → a 5,6-dihydrouracil16 in tRNA + NAD(P)+  (cytosol)
   Genes: (Ecto_sp6_S_contig14_3435_1) or (Ecto_sp6_S_contig131_2967_1) or (Ecto_sp6_S_contig63_15213_1) or (Ecto_sp6_S_contig85_17642_1) or (Ecto_sp6_S_contig61_14918_1) or (Ecto_sp6_S_contig143_3764_1) or (Ecto_sp6_S_contig143_3764_1 and Ecto_sp6_S_contig61_14918_1) or (Ecto_sp6_S_contig72_16382_1)

263. Dus1p (RXN-12455)
   a uracil17 in tRNA + NAD(P)H + H+ → a 5,6-dihydrouracil17 in tRNA + NAD(P)+  (cytosol)
   Genes: (Ecto_sp6_S_contig131_2967_1) or (Ecto_sp6_S_contig14_3435_1) or (Ecto_sp6_S_contig61_14918_1) or (Ecto_sp6_S_contig143_3764_1) or (Ecto_sp6_S_contig63_15213_1) or (Ecto_sp6_S_contig85_17642_1) or (Ecto_sp6_S_contig143_3764_1 and Ecto_sp6_S_contig61_14918_1) or (Ecto_sp6_S_contig72_16382_1)

264. Dus2p (RXN-12456)
   a uracil20 in tRNA + NAD(P)H + H+ → a 5,6-dihydrouracil20 in tRNA + NAD(P)+  (cytosol)
   Genes: (Ecto_sp6_S_contig33_9909_1) or (Ecto_sp6_S_contig143_3764_1) or (Ecto_sp6_S_contig61_14918_1)

265. Dus3p (RXN-12457)
   a uracil47 in tRNA + NAD(P)H + H+ → a 5,6-dihydrouracil47 in tRNA + NAD(P)+  (cytosol)
   Genes: (Ecto_sp6_S_contig9_18305_1) or (Ecto_sp6_S_contig28_8462_1) or (Ecto_sp6_S_contig10_598_1)

266. Dus4p (RXN-12475)
   a uracil20a in tRNA + NAD(P)H + H+ → a 5,6-dihydrouracil20a in tRNA + NAD(P)+  (cytosol)
   Genes: Ecto_sp6_S_contig63_15213_1

267. Dus4p (RXN-12476)
   a uracil20b in tRNA + NAD(P)H + H+ → a 5,6-dihydrouracil20b in tRNA + NAD(P)+  (cytosol)
   Genes: Ecto_sp6_S_contig63_15213_1

268. Squalene synthase (RXN-13162)
   2 (2E,6E)-farnesyl diphosphate + NAD(P)H + H+ → squalene + 2 diphosphate + NAD(P)+  (cytosol)
   Genes: (Ecto_sp6_S_contig23_7218_1) or (Ecto_sp6_S_contig151_4222_1)

269. RXN-18345
   biliverdin-IX β + NAD(P)H + H+ → bilirubin-IX β + NAD(P)+  (cytosol)
   Genes: Ecto_sp6_S_contig8_17021_1

270. RXN66-546
   (3R,5S)-3-hydroxy-1-pyrroline-5-carboxylate + 2 H+ + NAD(P)H → trans-4-hydroxy-L-proline + NAD(P)+  (cytosol)
   Genes: (Ecto_sp6_S_contig37_10776_1) or (Ecto_sp6_S_contig37_10774_1) or (Ecto_sp6_S_contig74_16547_1) or (Ecto_sp6_S_contig37_10775_1) or (Ecto_sp6_S_contig70_16199_1) or (Ecto_sp6_S_contig37_10774_1 and Ecto_sp6_S_contig70_16199_1 and Ecto_sp6_S_contig37_10776_1) or (Ecto_sp6_S_contig37_10774_1 and Ecto_sp6_S_contig37_10776_1) or (Ecto_sp6_S_contig74_16544_1 and Ecto_sp6_S_contig74_16545_1)

271. citrate synthase (RXN-21228)
   glycolyl-CoA + H2O + oxaloacetate → 1,2-dihydroxypropane-1,2,3-tricarboxylate + coenzyme A + H+  (cytosol)
   Genes: Ecto_sp6_S_contig78_16835_1

272. RXN-18092
   glutathione + glycyl-glycine → γ-L-glutamyl-glycylglycine + L-cysteinylglycine  (cytosol)
   Genes: Ecto_sp6_S_contig125_2421_1

273. RXN-18402
   2-(glutathion-S-yl)-hydroquinone + glutathione → hydroquinone + glutathione disulfide  (cytosol)
   Genes: (Ecto_sp6_S_contig39_11071_1) or (Ecto_sp6_S_contig43_12250_1)

274. RXN-19611
   glutathione + 2,2-dichloroacetate → S-(2-chlorocarboxymethyl)-glutathione + chloride + H+  (cytosol)
   Genes: (Ecto_sp6_S_contig166_4724_1 and Ecto_sp6_S_contig92_18392_1 and Ecto_sp6_S_contig30_9187_1 and Ecto_sp6_S_contig166_4726_1 and Ecto_sp6_S_contig166_4716_1 and Ecto_sp6_S_contig102_828_1 and Ecto_sp6_S_contig16_4533_1 and Ecto_sp6_S_contig166_4725_1 and Ecto_sp6_S_contig332_10071_1 and Ecto_sp6_S_contig166_4717_1 and Ecto_sp6_S_contig166_4722_1 and Ecto_sp6_S_contig52_13739_1 and Ecto_sp6_S_contig332_10069_1) or (Ecto_sp6_S_contig14_3547_1 and Ecto_sp6_S_contig14_3546_1) or (Ecto_sp6_S_contig27_8150_1) or (Ecto_sp6_S_contig144_3788_1) or (Ecto_sp6_S_contig6_14771_1) or (Ecto_sp6_S_contig3_8879_1 and Ecto_sp6_S_contig81_17356_1) or (Ecto_sp6_S_contig29_8666_1) or (Ecto_sp6_S_contig1_49_1) or (Ecto_sp6_S_contig33_9896_1) or (Ecto_sp6_S_contig56_14169_1) or (Ecto_sp6_S_contig81_17356_1) or (Ecto_sp6_S_contig2_5774_1) or (Ecto_sp6_S_contig136_3257_1) or (Ecto_sp6_S_contig2_6079_1) or (Ecto_sp6_S_contig18_5163_1) or (Ecto_sp6_S_contig92_18392_1) or (Ecto_sp6_S_contig138_3339_1) or (Ecto_sp6_S_contig14_3546_1) or (Ecto_sp6_S_contig166_4716_1) or (Ecto_sp6_S_contig166_4724_1) or (Ecto_sp6_S_contig49_13012_1) or (Ecto_sp6_S_contig14_3547_1) or (Ecto_sp6_S_contig16_4533_1) or (Ecto_sp6_S_contig166_4722_1 and Ecto_sp6_S_contig332_10071_1) or (Ecto_sp6_S_contig26_7913_1) or (Ecto_sp6_S_contig30_9187_1) or (Ecto_sp6_S_contig6_14650_1) or (Ecto_sp6_S_contig52_13739_1) or (Ecto_sp6_S_contig17_4799_1) or (Ecto_sp6_S_contig3_8879_1) or (Ecto_sp6_S_contig166_4726_1 and Ecto_sp6_S_contig102_828_1 and Ecto_sp6_S_contig166_4725_1 and Ecto_sp6_S_contig166_4717_1 and Ecto_sp6_S_contig332_10069_1) or (Ecto_sp6_S_contig40_11715_1) or (Ecto_sp6_S_contig39_11071_1) or (Ecto_sp6_S_contig166_4726_1 and Ecto_sp6_S_contig102_828_1 and Ecto_sp6_S_contig166_4725_1 and Ecto_sp6_S_contig332_10069_1) or (Ecto_sp6_S_contig83_17489_1) or (Ecto_sp6_S_contig166_4717_1) or (Ecto_sp6_S_contig52_13739_1 and Ecto_sp6_S_contig30_9187_1) or (Ecto_sp6_S_contig166_4724_1 and Ecto_sp6_S_contig166_4726_1 and Ecto_sp6_S_contig166_4716_1 and Ecto_sp6_S_contig102_828_1 and Ecto_sp6_S_contig166_4725_1 and Ecto_sp6_S_contig332_10071_1 and Ecto_sp6_S_contig166_4717_1 and Ecto_sp6_S_contig166_4722_1 and Ecto_sp6_S_contig332_10069_1) or (Ecto_sp6_S_contig166_4726_1 and Ecto_sp6_S_contig102_828_1 and Ecto_sp6_S_contig166_4716_1 and Ecto_sp6_S_contig166_4725_1 and Ecto_sp6_S_contig166_4717_1 and Ecto_sp6_S_contig332_10069_1) or (Ecto_sp6_S_contig178_5122_1) or (Ecto_sp6_S_contig42_12032_1) or (Ecto_sp6_S_contig43_12250_1)

275. chloride transmembrane transporter (3.6.3.11-RXN)
   chloride [cytosol] + H2O [cytosol] + ATP [cytosol] → chloride [extracellular] + phosphate [cytosol] + H+ [cytosol] + ADP [cytosol]
   Genes: (Ecto_sp6_S_contig1_204_1) or (Ecto_sp6_S_contig41_11946_1) or (Ecto_sp6_S_contig38_10928_1) or (Ecto_sp6_S_contig82_17479_1 and Ecto_sp6_S_contig82_17478_1) or (Ecto_sp6_S_contig50_13435_1) or (Ecto_sp6_S_contig7_16095_1) or (Ecto_sp6_S_contig12_1955_1) or (Ecto_sp6_S_contig39_11113_1 and Ecto_sp6_S_contig2_5902_1) or (Ecto_sp6_S_contig4_11602_1) or (Ecto_sp6_S_contig42_12090_1) or (Ecto_sp6_S_contig143_3773_1) or (Ecto_sp6_S_contig68_15670_1) or (Ecto_sp6_S_contig82_17478_1) or (Ecto_sp6_S_contig55_14137_1) or (Ecto_sp6_S_contig12_1991_1) or (Ecto_sp6_S_contig82_17479_1) or (Ecto_sp6_S_contig4_11481_1) or (Ecto_sp6_S_contig97_18693_1) or (Ecto_sp6_S_contig125_2409_1) or (Ecto_sp6_S_contig61_14960_1) or (Ecto_sp6_S_contig26_7913_1) or (Ecto_sp6_S_contig53_13837_1) or (Ecto_sp6_S_contig36_10572_1)

276. intracellularly ATP-gated chloride channel (3.6.3.49-RXN)
   chloride [cytosol] + ATP [cytosol] + H2O [cytosol] ⇌ chloride [extracellular] + ADP [cytosol] + phosphate [cytosol] + H+ [cytosol]
   Genes: Ecto_sp6_S_contig50_13435_1

277. CPO (CHLORIDE-PEROXIDASE-RXN)
   an organic molecule + chloride + hydrogen peroxide + H+ → an organochlorine compound + 2 H2O  (cytosol)
   Genes: Ecto_sp6_S_contig104_945_1

278. RXN-19612
   S-(2-chlorocarboxymethyl)-glutathione + H2O → chloride + glyoxylate + glutathione + H+  (cytosol)

279. protein-disulfide reductase (glutathione) (RXN-19629)
   2 glutathione + S-sulfo-L-cysteine → glutathione disulfide + L-cysteine + sulfite + H+  (cytosol)
   Genes: Ecto_sp6_S_contig6_14538_1

280. RXN-8315
   H+ + sulfite ⇌ hydrogensulfite  (cytosol)

281. RXN-20693
   2 glutathione + an organic hydroperoxide → glutathione disulfide + H2O + an alcohol  (cytosol)
   Genes: (Ecto_sp6_S_contig7_15897_1) or (Ecto_sp6_S_contig70_16189_1) or (Ecto_sp6_S_contig65_15380_1) or (Ecto_sp6_S_contig134_3211_1) or (Ecto_sp6_S_contig7_16051_1) or (Ecto_sp6_S_contig48_12950_1) or (Ecto_sp6_S_contig35_10306_1) or (Ecto_sp6_S_contig7_16140_1) or (Ecto_sp6_S_contig20_6329_1) or (Ecto_sp6_S_contig22_6839_1) or (Ecto_sp6_S_contig65_15380_1 and Ecto_sp6_S_contig35_10306_1 and Ecto_sp6_S_contig48_12950_1) or (Ecto_sp6_S_contig65_15380_1 and Ecto_sp6_S_contig35_10306_1) or (Ecto_sp6_S_contig48_12926_1) or (Ecto_sp6_S_contig22_6839_1 and Ecto_sp6_S_contig7_16140_1) or (Ecto_sp6_S_contig39_11175_1)

282. RXN0-7010
   glutathione + 6-(glutathion-S-yl)-2-methylhydroquinone → toluquinol + glutathione disulfide  (cytosol)
   Genes: (Ecto_sp6_S_contig39_11071_1) or (Ecto_sp6_S_contig43_12250_1)

283. rxn03702 (TECH1REDHAL-RXN)
   2,3,5,6-tetrachlorohydroquinone + 2 glutathione → 2,3,6-trichlorohydroquinone + chloride + glutathione disulfide  (cytosol)
   Genes: (Ecto_sp6_S_contig39_11071_1) or (Ecto_sp6_S_contig43_12250_1)

284. rxn03703 (TECH2REDHAL-RXN)
   2,3,6-trichlorohydroquinone + 2 glutathione → 2,6-dichlorohydroquinone + chloride + glutathione disulfide + H+  (cytosol)
   Genes: (Ecto_sp6_S_contig39_11071_1) or (Ecto_sp6_S_contig43_12250_1)

285. ADPREDUCT-RXN (RIBONUCLEOSIDE-DIP-REDUCTI-RXN)
   a ribonucleoside diphosphate + a reduced thioredoxin → a 2'-deoxyribonucleoside 5'-diphosphate + an oxidized thioredoxin + H2O  (cytosol)
   Genes: (Ecto_sp6_S_contig3_8930_1) or (Ecto_sp6_S_contig40_11766_1 and Ecto_sp6_S_contig129_2593_1) or (Ecto_sp6_S_contig1_345_1) or (Ecto_sp6_S_contig1_346_1) or (Ecto_sp6_S_contig58_14373_1)

286. RXN-21028
   3 S-adenosyl-L-methionine + arsenic triglutathione + 3 a reduced thioredoxin → 3 S-adenosyl-L-homocysteine + trimethylarsane + 3 glutathione + 3 an oxidized thioredoxin + 3 H+  (cytosol)
   Genes: (Ecto_sp6_S_contig12_2144_1) or (Ecto_sp6_S_contig1_321_1)

287. RXN-22327
   trimethylarsane + hydrogen peroxide → trimethylarsine oxide + H2O  (cytosol)

288. RXN-22330
   S-adenosyl-L-methionine + arsenic triglutathione + a reduced thioredoxin + 2 H2O → S-adenosyl-L-homocysteine + methylarsonous acid + H+ + an oxidized thioredoxin + 3 glutathione  (cytosol)
   Genes: (Ecto_sp6_S_contig12_2144_1) or (Ecto_sp6_S_contig1_321_1)

289. RXN-22318
   methylarsonous acid ⇌ methylarsonite + 2 H+  (cytosol)

290. RXN-22358
   S-adenosyl-L-methionine + roxarsone (III)-glutathione complex + H2O + a reduced thioredoxin → S-adenosyl-L-homocysteine + 2 glutathione + methylroxarsone (III) + an oxidized thioredoxin  (cytosol)
   Genes: (Ecto_sp6_S_contig12_2144_1) or (Ecto_sp6_S_contig1_321_1)

291. RXN-22360
   2 methylroxarsone (III) + dioxygen → 2 methylroxarsone (V) + 2 H+  (cytosol)

292. RXN-22363
   S-adenosyl-L-methionine + HAPA (III)-glutathione complex + H2O + a reduced thioredoxin → S-adenosyl-L-homocysteine + (3-amino-4-hydroxyphenyl)(methyl)arsinous acid + 2 glutathione + an oxidized thioredoxin + H+  (cytosol)
   Genes: (Ecto_sp6_S_contig12_2144_1) or (Ecto_sp6_S_contig1_321_1)

293. RXN-22361
   2 (3-amino-4-hydroxyphenyl)(methyl)arsinous acid + dioxygen → 2 (3-amino-4-hydroxyphenyl)(methyl)arsinate + 2 H+  (cytosol)

294. RXN0-5468 (RXN-22617)
   a reduced thioredoxin + an organic hydroperoxide → an oxidized thioredoxin + H2O + an alcohol  (cytosol)
   Genes: (Ecto_sp6_S_contig7_15897_1) or (Ecto_sp6_S_contig70_16189_1) or (Ecto_sp6_S_contig31_9404_1) or (Ecto_sp6_S_contig65_15380_1) or (Ecto_sp6_S_contig134_3211_1) or (Ecto_sp6_S_contig7_16051_1) or (Ecto_sp6_S_contig48_12950_1) or (Ecto_sp6_S_contig35_10306_1) or (Ecto_sp6_S_contig48_12926_1) or (Ecto_sp6_S_contig65_15380_1 and Ecto_sp6_S_contig35_10306_1) or (Ecto_sp6_S_contig46_12614_1) or (Ecto_sp6_S_contig7_16140_1) or (Ecto_sp6_S_contig22_6839_1) or (Ecto_sp6_S_contig65_15380_1 and Ecto_sp6_S_contig35_10306_1 and Ecto_sp6_S_contig48_12950_1) or (Ecto_sp6_S_contig22_6839_1 and Ecto_sp6_S_contig7_16140_1) or (Ecto_sp6_S_contig121_2273_1) or (Ecto_sp6_S_contig39_11175_1) or (Ecto_sp6_S_contig20_6329_1)

295. RXN0-267 (RXN-22620)
   a reduced thioredoxin + hydrogen peroxide → an oxidized thioredoxin + 2 H2O  (cytosol)
   Genes: (Ecto_sp6_S_contig31_9404_1) or (Ecto_sp6_S_contig7_16051_1) or (Ecto_sp6_S_contig134_3211_1) or (Ecto_sp6_S_contig70_16189_1) or (Ecto_sp6_S_contig35_10306_1) or (Ecto_sp6_S_contig48_12950_1) or (Ecto_sp6_S_contig65_15380_1) or (Ecto_sp6_S_contig7_15897_1) or (Ecto_sp6_S_contig65_15380_1 and Ecto_sp6_S_contig35_10306_1 and Ecto_sp6_S_contig48_12950_1) or (Ecto_sp6_S_contig121_2273_1) or (Ecto_sp6_S_contig22_6839_1 and Ecto_sp6_S_contig7_16140_1) or (Ecto_sp6_S_contig65_15380_1 and Ecto_sp6_S_contig35_10306_1) or (Ecto_sp6_S_contig22_6839_1) or (Ecto_sp6_S_contig39_11175_1) or (Ecto_sp6_S_contig7_16140_1) or (Ecto_sp6_S_contig20_6329_1) or (Ecto_sp6_S_contig48_12926_1) or (Ecto_sp6_S_contig46_12614_1)

296. MsrA (RXN-8668)
   a protein-L-methionine-(S)-S-oxide + a reduced thioredoxin → a [protein]-L-methionine + an oxidized thioredoxin + H2O  (cytosol)
   Genes: (Ecto_sp6_S_contig13_2832_1) or (Ecto_sp6_S_contig52_13689_1) or (Ecto_sp6_S_contig159_4361_1) or (Ecto_sp6_S_contig38_10931_1) or (Ecto_sp6_S_contig39_11047_1) or (Ecto_sp6_S_contig13_2832_1 and Ecto_sp6_S_contig38_10931_1 and Ecto_sp6_S_contig159_4361_1 and Ecto_sp6_S_contig52_13689_1) or (Ecto_sp6_S_contig185_5348_1) or (Ecto_sp6_S_contig98_18764_1) or (Ecto_sp6_S_contig13_2694_1) or (Ecto_sp6_S_contig13_2833_1) or (Ecto_sp6_S_contig6_14701_1) or (Ecto_sp6_S_contig10_618_1) or (Ecto_sp6_S_contig8_17155_1)

297. RXN0-267
   a reduced thioredoxin + hydrogen peroxide → an oxidized thioredoxin + 2 H2O  (cytosol)
   Genes: (Ecto_sp6_S_contig31_9404_1) or (Ecto_sp6_S_contig7_16051_1) or (Ecto_sp6_S_contig134_3211_1) or (Ecto_sp6_S_contig70_16189_1) or (Ecto_sp6_S_contig35_10306_1) or (Ecto_sp6_S_contig48_12950_1) or (Ecto_sp6_S_contig65_15380_1) or (Ecto_sp6_S_contig7_15897_1) or (Ecto_sp6_S_contig65_15380_1 and Ecto_sp6_S_contig35_10306_1 and Ecto_sp6_S_contig48_12950_1) or (Ecto_sp6_S_contig121_2273_1) or (Ecto_sp6_S_contig65_15380_1 and Ecto_sp6_S_contig35_10306_1) or (Ecto_sp6_S_contig22_6839_1 and Ecto_sp6_S_contig7_16140_1) or (Ecto_sp6_S_contig22_6839_1) or (Ecto_sp6_S_contig39_11175_1) or (Ecto_sp6_S_contig7_16140_1) or (Ecto_sp6_S_contig20_6329_1) or (Ecto_sp6_S_contig48_12926_1) or (Ecto_sp6_S_contig46_12614_1)

298. D-aminopeptidase (3.4.11.19-RXN)
   a peptide with an N-terminal D-amino acid + H2O → a peptide + a D-amino acid  (cytosol)
   Genes: Ecto_sp6_S_contig8_17191_1

299. 3.4.11.2-RXN
   a peptide with an N-terminal L-alanine + H2O → L-alanine + a peptide  (cytosol)
   Genes: (Ecto_sp6_S_contig14_3663_1) or (Ecto_sp6_S_contig3_8876_1) or (Ecto_sp6_S_contig11_1393_1)

300. 3.4.21.92-RXN (3.4.11.21-RXN)
   a peptide with an N-terminal L-aspartate + H2O → L-aspartate + a peptide  (cytosol)
   Genes: (Ecto_sp6_S_contig89_17948_1) or (Ecto_sp6_S_contig48_12900_1)

301. Acetyl-CoA:L-aspartate N-acetyltransferase (ASPARTATE-N-ACETYLTRANSFERASE-RXN)
   L-aspartate + acetyl-CoA → N-acetyl-L-aspartate + coenzyme A + H+  (cytosol)
   Genes: Ecto_sp6_S_contig50_13422_1 and Ecto_sp6_S_contig336_10077_1

302. 3.4.11.1-RXN (3.4.11.9-RXN)
   a peptide with an N-terminal Xaa-L-proline + H2O → a proteinogenic amino acid + a peptide with an N-terminal L-proline + H+  (cytosol)
   Genes: (Ecto_sp6_S_contig103_929_1) or (Ecto_sp6_S_contig4_11231_1) or (Ecto_sp6_S_contig85_17669_1) or (Ecto_sp6_S_contig113_1620_1) or (Ecto_sp6_S_contig224_7012_1 and Ecto_sp6_S_contig137_3293_1 and Ecto_sp6_S_contig224_7011_1) or (Ecto_sp6_S_contig137_3293_1 and Ecto_sp6_S_contig224_7012_1)

303. X-Pro dipeptidase (3.4.13.9-RXN)
   a dipeptide with a C-terminal L-proline + H2O → a proteinogenic amino acid + L-proline  (cytosol)
   Genes: (Ecto_sp6_S_contig119_1903_1) or (Ecto_sp6_S_contig66_15474_1)

304. dipeptidyl-peptidase (3.4.14.1-RXN)
   a dipeptidyl-peptidase I substrate + H2O → a dipeptide + a peptide + 2 H+  (cytosol)
   Genes: (Ecto_sp6_S_contig98_18744_1) or (Ecto_sp6_S_contig35_10437_1) or (Ecto_sp6_S_contig5_13207_1) or (Ecto_sp6_S_contig119_1903_1) or (Ecto_sp6_S_contig75_16603_1) or (Ecto_sp6_S_contig47_12831_1) or (Ecto_sp6_S_contig39_11122_1)

305. MDP (3.4.13.19-RXN)
   H2O + a dipeptide → 2 a proteinogenic amino acid  (cytosol)
   Genes: Ecto_sp6_S_contig53_13834_1

306. TPP (3.4.14.10-RXN)
   a tripeptidyl-peptidase II substrate + H2O → a tripeptide + a peptide + 2 H+  (cytosol)
   Genes: (Ecto_sp6_S_contig13_2684_1) or (Ecto_sp6_S_contig13_2683_1) or (Ecto_sp6_S_contig116_1767_1 and Ecto_sp6_S_contig20_6233_1) or (Ecto_sp6_S_contig5_13411_1) or (Ecto_sp6_S_contig5_13405_1 and Ecto_sp6_S_contig5_13410_1 and Ecto_sp6_S_contig48_12895_1) or (Ecto_sp6_S_contig1_274_1) or (Ecto_sp6_S_contig30_9259_1) or (Ecto_sp6_S_contig1_275_1 and Ecto_sp6_S_contig1_271_1) or (Ecto_sp6_S_contig30_9276_1 and Ecto_sp6_S_contig1_276_1 and Ecto_sp6_S_contig30_9256_1 and Ecto_sp6_S_contig30_9264_1 and Ecto_sp6_S_contig30_9265_1 and Ecto_sp6_S_contig1_270_1) or (Ecto_sp6_S_contig116_1767_1) or (Ecto_sp6_S_contig5_13400_1) or (Ecto_sp6_S_contig6_14655_1) or (Ecto_sp6_S_contig1_276_1 and Ecto_sp6_S_contig1_270_1) or (Ecto_sp6_S_contig20_6233_1) or (Ecto_sp6_S_contig30_9265_1) or (Ecto_sp6_S_contig30_9276_1) or (Ecto_sp6_S_contig30_9264_1) or (Ecto_sp6_S_contig5_13405_1) or (Ecto_sp6_S_contig30_9256_1) or (Ecto_sp6_S_contig48_12895_1) or (Ecto_sp6_S_contig48_12894_1) or (Ecto_sp6_S_contig5_13410_1) or (Ecto_sp6_S_contig1_271_1) or (Ecto_sp6_S_contig13_2683_1 and Ecto_sp6_S_contig116_1767_1 and Ecto_sp6_S_contig20_6233_1 and Ecto_sp6_S_contig5_13400_1) or (Ecto_sp6_S_contig30_9276_1 and Ecto_sp6_S_contig1_275_1 and Ecto_sp6_S_contig1_276_1 and Ecto_sp6_S_contig30_9256_1 and Ecto_sp6_S_contig1_271_1 and Ecto_sp6_S_contig30_9265_1 and Ecto_sp6_S_contig1_270_1 and Ecto_sp6_S_contig30_9264_1) or (Ecto_sp6_S_contig1_275_1) or (Ecto_sp6_S_contig1_270_1) or (Ecto_sp6_S_contig1_276_1) or (Ecto_sp6_S_contig30_9258_1) or (Ecto_sp6_S_contig30_9276_1 and Ecto_sp6_S_contig1_275_1 and Ecto_sp6_S_contig1_276_1 and Ecto_sp6_S_contig30_9256_1 and Ecto_sp6_S_contig1_271_1 and Ecto_sp6_S_contig30_9265_1 and Ecto_sp6_S_contig1_270_1 and Ecto_sp6_S_contig30_9264_1 and Ecto_sp6_S_contig1_274_1) or (Ecto_sp6_S_contig5_13410_1 and Ecto_sp6_S_contig48_12895_1) or (Ecto_sp6_S_contig116_1767_1 and Ecto_sp6_S_contig20_6233_1 and Ecto_sp6_S_contig5_13400_1 and Ecto_sp6_S_contig13_2683_1 and Ecto_sp6_S_contig5_13411_1)

307. dipeptidyl-peptidase (3.4.14.2-RXN)
   a dipeptidyl-peptidase II substrate + H2O → a dipeptide + a peptide + 2 H+  (cytosol)
   Genes: (Ecto_sp6_S_contig35_10437_1) or (Ecto_sp6_S_contig98_18744_1) or (Ecto_sp6_S_contig5_13207_1) or (Ecto_sp6_S_contig119_1903_1) or (Ecto_sp6_S_contig46_12663_1) or (Ecto_sp6_S_contig75_16603_1) or (Ecto_sp6_S_contig47_12831_1) or (Ecto_sp6_S_contig39_11122_1)

308. dipeptidyl-peptidase (3.4.14.4-RXN)
   a dipeptidyl-peptidase III substrate + H2O → a peptide + a dipeptide + 2 H+  (cytosol)
   Genes: (Ecto_sp6_S_contig35_10437_1) or (Ecto_sp6_S_contig98_18744_1) or (Ecto_sp6_S_contig5_13207_1) or (Ecto_sp6_S_contig119_1903_1) or (Ecto_sp6_S_contig75_16603_1) or (Ecto_sp6_S_contig47_12831_1) or (Ecto_sp6_S_contig39_11122_1)

309. DPP IV/CD26 (3.4.14.5-RXN)
   a dipeptidyl-peptidase IV substrate + H2O → a dipeptide + a peptide + 2 H+  (cytosol)
   Genes: (Ecto_sp6_S_contig46_12635_1) or (Ecto_sp6_S_contig35_10437_1) or (Ecto_sp6_S_contig98_18744_1) or (Ecto_sp6_S_contig39_11122_1) or (Ecto_sp6_S_contig5_13207_1) or (Ecto_sp6_S_contig119_1903_1) or (Ecto_sp6_S_contig1_178_1) or (Ecto_sp6_S_contig1_173_1 and Ecto_sp6_S_contig1_176_1 and Ecto_sp6_S_contig1_177_1 and Ecto_sp6_S_contig1_172_1 and Ecto_sp6_S_contig1_178_1 and Ecto_sp6_S_contig1_174_1) or (Ecto_sp6_S_contig75_16603_1) or (Ecto_sp6_S_contig47_12831_1) or (Ecto_sp6_S_contig1_173_1 and Ecto_sp6_S_contig1_174_1) or (Ecto_sp6_S_contig1_177_1)

310. tripeptidyl-peptidase (3.4.14.9-RXN)
   a tripeptidyl-peptidase I substrate + H2O → a peptide + 2 H+ + a tripeptide  (cytosol)
   Genes: (Ecto_sp6_S_contig6_14655_1) or (Ecto_sp6_S_contig39_11177_1) or (Ecto_sp6_S_contig51_13636_1 and Ecto_sp6_S_contig51_13637_1) or (Ecto_sp6_S_contig68_15682_1)

311. PCP (3.4.16.2-RXN)
   a lysosomal Pro-Xaa carboxypeptidase substrate + H2O → a peptide with a C-terminal L-proline + a proteinogenic amino acid  (cytosol)
   Genes: (Ecto_sp6_S_contig46_12663_1) or (Ecto_sp6_S_contig5_13207_1) or (Ecto_sp6_S_contig87_17844_1) or (Ecto_sp6_S_contig18_5202_1)

312. 3.4.11.1-RXN (3.4.16.5-RXN)
   a carboxypeptidase C substrate + H2O → a peptide + a proteinogenic amino acid  (cytosol)
   Genes: (Ecto_sp6_S_contig3_8984_1) or (Ecto_sp6_S_contig18_5237_1)

313. CPM (3.4.17.12-RXN)
   a [peptide]-with a C-terminal L-arginine + H2O → a peptide + L-arginine  (cytosol)
   Genes: (Ecto_sp6_S_contig49_13085_1) or (Ecto_sp6_S_contig41_11943_1) or (Ecto_sp6_S_contig16_4411_1) or (Ecto_sp6_S_contig121_2289_1) or (Ecto_sp6_S_contig98_18783_1) or (Ecto_sp6_S_contig108_1143_1 and Ecto_sp6_S_contig108_1146_1 and Ecto_sp6_S_contig108_1148_1) or (Ecto_sp6_S_contig5_13139_1) or (Ecto_sp6_S_contig123_2331_1) or (Ecto_sp6_S_contig108_1143_1) or (Ecto_sp6_S_contig108_1148_1) or (Ecto_sp6_S_contig108_1146_1) or (Ecto_sp6_S_contig5_13139_1 and Ecto_sp6_S_contig123_2331_1 and Ecto_sp6_S_contig108_1143_1 and Ecto_sp6_S_contig108_1146_1 and Ecto_sp6_S_contig108_1148_1) or (Ecto_sp6_S_contig123_2332_1) or (Ecto_sp6_S_contig5_13212_1) or (Ecto_sp6_S_contig108_1143_1 and Ecto_sp6_S_contig5_13139_1 and Ecto_sp6_S_contig108_1148_1 and Ecto_sp6_S_contig108_1146_1) or (Ecto_sp6_S_contig43_12171_1)

314. RXN-13568
   2 L-arginine + 3 a reduced flavodoxin + 4 dioxygen → 3 an oxidized flavodoxin + 4 H2O + 2 H+ + 2 L-citrulline + 2 nitric oxide  (cytosol)
   Genes: (Ecto_sp6_S_contig181_5318_1) or (Ecto_sp6_S_contig147_3855_1)

315. 3.4.11.1-RXN (3.4.17.19-RXN)
   a carboxypeptidase Taq substrate + H2O → a proteinogenic amino acid + a peptide  (cytosol)
   Genes: Ecto_sp6_S_contig53_13885_1

316. Folatepolyglutamate(n) (3.4.17.21-RXN)
   a [protein] with C-terminal α-L-glutamate + H2O → a peptide + L-glutamate  (cytosol)
   Genes: (Ecto_sp6_S_contig45_12577_1 and Ecto_sp6_S_contig157_4340_1) or (Ecto_sp6_S_contig35_10411_1) or (Ecto_sp6_S_contig14_3516_1) or (Ecto_sp6_S_contig38_10863_1) or (Ecto_sp6_S_contig19_5529_1) or (Ecto_sp6_S_contig38_10871_1) or (Ecto_sp6_S_contig38_10871_1 and Ecto_sp6_S_contig38_10863_1 and Ecto_sp6_S_contig20_6094_1) or (Ecto_sp6_S_contig38_10871_1 and Ecto_sp6_S_contig38_10863_1) or (Ecto_sp6_S_contig82_17422_1 and Ecto_sp6_S_contig82_17424_1) or (Ecto_sp6_S_contig27_8126_1 and Ecto_sp6_S_contig17_4788_1 and Ecto_sp6_S_contig16_4555_1 and Ecto_sp6_S_contig25_7667_1) or (Ecto_sp6_S_contig38_10872_1)

317. 3.4.21.92-RXN (3.4.18.1-RXN)
   a cathepsin X substrate + H2O → a peptide + an L-amino acid  (cytosol)
   Genes: (Ecto_sp6_S_contig30_9241_1 and Ecto_sp6_S_contig123_2335_1) or (Ecto_sp6_S_contig74_16498_1) or (Ecto_sp6_S_contig50_13467_1) or (Ecto_sp6_S_contig123_2335_1) or (Ecto_sp6_S_contig30_9241_1) or (Ecto_sp6_S_contig4_11535_1) or (Ecto_sp6_S_contig9_18216_1 and Ecto_sp6_S_contig14_3528_1) or (Ecto_sp6_S_contig8_17001_1) or (Ecto_sp6_S_contig1_388_1)

318. beta-aspartyl dipeptidase (3.4.19.5-RXN)
   a [peptide] with N-terminal β aspartate + H2O → L-aspartate + a peptide  (cytosol)
   Genes: Ecto_sp6_S_contig3_9115_1

319. rhomboid protease (3.4.21.105-RXN)
   H2O + type-1 transmembrane proteins → cleaved type-1 transmembrane proteins  (cytosol)
   Genes: (Ecto_sp6_S_contig117_1826_1 and Ecto_sp6_S_contig38_10857_1) or (Ecto_sp6_S_contig5_13336_1) or (Ecto_sp6_S_contig31_9372_1)

320. actase (3.4.21.7-RXN)
   a fibrin + H2O → a peptide + a peptide  (cytosol)
   Genes: (Ecto_sp6_S_contig14_3487_1) or (Ecto_sp6_S_contig25_7724_1) or (Ecto_sp6_S_contig12_2003_1) or (Ecto_sp6_S_contig14_3611_1) or (Ecto_sp6_S_contig26_7889_1) or (Ecto_sp6_S_contig14_3489_1) or (Ecto_sp6_S_contig14_3486_1) or (Ecto_sp6_S_contig14_3485_1) or (Ecto_sp6_S_contig40_11794_1) or (Ecto_sp6_S_contig14_3487_1 and Ecto_sp6_S_contig14_3489_1 and Ecto_sp6_S_contig14_3486_1 and Ecto_sp6_S_contig14_3485_1) or (Ecto_sp6_S_contig47_12818_1) or (Ecto_sp6_S_contig19_5396_1 and Ecto_sp6_S_contig205_6416_1) or (Ecto_sp6_S_contig123_2361_1 and Ecto_sp6_S_contig3_8830_1) or (Ecto_sp6_S_contig89_17928_1) or (Ecto_sp6_S_contig8_17152_1) or (Ecto_sp6_S_contig147_3870_1) or (Ecto_sp6_S_contig47_12818_1 and Ecto_sp6_S_contig88_17893_1 and Ecto_sp6_S_contig26_7889_1 and Ecto_sp6_S_contig81_17345_1 and Ecto_sp6_S_contig14_3486_1 and Ecto_sp6_S_contig88_17891_1 and Ecto_sp6_S_contig88_17892_1 and Ecto_sp6_S_contig14_3485_1 and Ecto_sp6_S_contig81_17346_1 and Ecto_sp6_S_contig14_3489_1 and Ecto_sp6_S_contig14_3487_1)

321. Escherichia coli leader peptidase (3.4.21.89-RXN)
   a peptide with a leader sequence + H2O → a peptide + a leader sequence  (cytosol)
   Genes: (Ecto_sp6_S_contig82_17480_1 and Ecto_sp6_S_contig57_14322_1) or (Ecto_sp6_S_contig22_6904_1) or (Ecto_sp6_S_contig76_16663_1 and Ecto_sp6_S_contig76_16670_1) or (Ecto_sp6_S_contig64_15263_1 and Ecto_sp6_S_contig85_17638_1) or (Ecto_sp6_S_contig3_8875_1) or (Ecto_sp6_S_contig20_6267_1) or (Ecto_sp6_S_contig12_2049_1) or (Ecto_sp6_S_contig10_675_1) or (Ecto_sp6_S_contig6_14614_1) or (Ecto_sp6_S_contig13_2848_1 and Ecto_sp6_S_contig13_2847_1)

322. aminopeptidase C (Lactococcus lactis) [4] (3.4.22.40-RXN)
   a bleomycin + H2O → a deamido-bleomycin + ammonium  (cytosol)
   Genes: Ecto_sp6_S_contig63_15179_1

323. calcium-activated neutral protease II (3.4.22.53-RXN)
   a calpain-2 substrate + H2O → 2 a peptide + 2 H+  (cytosol)
   Genes: (Ecto_sp6_S_contig12_2111_1 and Ecto_sp6_S_contig12_2110_1) or (Ecto_sp6_S_contig11_1333_1)

324. Smt3-protein conjugate proteinase (3.4.22.68-RXN)
   H2O + a small ubiquitin-like modifier (SUMO) propeptide → a mature small ubiquitin-like modifier (SUMO) peptide  (cytosol)
   Genes: (Ecto_sp6_S_contig232_7300_1) or (Ecto_sp6_S_contig95_18597_1) or (Ecto_sp6_S_contig6_14656_1) or (Ecto_sp6_S_contig173_5029_1) or (Ecto_sp6_S_contig173_5030_1) or (Ecto_sp6_S_contig173_5028_1) or (Ecto_sp6_S_contig107_1115_1 and Ecto_sp6_S_contig101_826_1) or (Ecto_sp6_S_contig7_15903_1) or (Ecto_sp6_S_contig7_15946_1) or (Ecto_sp6_S_contig62_15111_1) or (Ecto_sp6_S_contig9_18068_1) or (Ecto_sp6_S_contig56_14187_1) or (Ecto_sp6_S_contig173_5029_1 and Ecto_sp6_S_contig173_5030_1) or (Ecto_sp6_S_contig32_9711_1) or (Ecto_sp6_S_contig26_8019_1) or (Ecto_sp6_S_contig71_16272_1) or (Ecto_sp6_S_contig173_5029_1 and Ecto_sp6_S_contig173_5028_1 and Ecto_sp6_S_contig173_5030_1) or (Ecto_sp6_S_contig48_12936_1) or (Ecto_sp6_S_contig107_1115_1) or (Ecto_sp6_S_contig3_8793_1) or (Ecto_sp6_S_contig62_15110_1) or (Ecto_sp6_S_contig79_16955_1) or (Ecto_sp6_S_contig62_15110_1 and Ecto_sp6_S_contig3_8793_1 and Ecto_sp6_S_contig62_15111_1 and Ecto_sp6_S_contig79_16955_1) or (Ecto_sp6_S_contig79_16956_1) or (Ecto_sp6_S_contig232_7300_1 and Ecto_sp6_S_contig56_14187_1)

325. chymosin (3.4.23.4-RXN)
   H2O + a chymosin substrate → 2 a peptide + 2 H+  (cytosol)
   Genes: (Ecto_sp6_S_contig45_12500_1) or (Ecto_sp6_S_contig31_9511_1) or (Ecto_sp6_S_contig31_9511_1 and Ecto_sp6_S_contig45_12500_1)

326. Achromobacter iophagus collagenase (3.4.24.3-RXN)
   H2O + a collagen → 2 a peptide + 2 H+  (cytosol)
   Genes: Ecto_sp6_S_contig20_6128_1

327. IDE (3.4.24.56-RXN)
   an insulysin substrate + H2O → 2 a peptide + 2 H+  (cytosol)
   Genes: (Ecto_sp6_S_contig10_463_1) or (Ecto_sp6_S_contig65_15364_1) or (Ecto_sp6_S_contig13_2744_1) or (Ecto_sp6_S_contig52_13745_1) or (Ecto_sp6_S_contig65_15365_1) or (Ecto_sp6_S_contig94_18519_1) or (Ecto_sp6_S_contig10_464_1) or (Ecto_sp6_S_contig9_18088_1) or (Ecto_sp6_S_contig65_15365_1 and Ecto_sp6_S_contig94_18519_1 and Ecto_sp6_S_contig65_15364_1) or (Ecto_sp6_S_contig65_15365_1 and Ecto_sp6_S_contig94_18519_1)

328. MPP (3.4.24.64-RXN)
   a mitochondrial preprotein including a mitochondrial targeting sequence + H2O → an MPP-processed mitochondrial protein + a peptide  (cytosol)
   Genes: (Ecto_sp6_S_contig73_16474_1) or (Ecto_sp6_S_contig100_752_1) or (Ecto_sp6_S_contig37_10715_1) or (Ecto_sp6_S_contig376_10834_1 and Ecto_sp6_S_contig123_2348_1) or (Ecto_sp6_S_contig93_18469_1) or (Ecto_sp6_S_contig42_12108_1) or (Ecto_sp6_S_contig17_4889_1) or (Ecto_sp6_S_contig73_16474_1 and Ecto_sp6_S_contig100_752_1)

329. MIP (3.4.24.59-RXN)
   an MPP-processed mitochondrial protein + H2O → an octapeptide + a fully-processed mitochondrial protein  (cytosol)
   Genes: (Ecto_sp6_S_contig3_9113_1) or (Ecto_sp6_S_contig19_5407_1)

330. ECE-1 (3.4.24.71-RXN)
   H2O + big endothelin → endothelin 1 + a peptide  (cytosol)
   Genes: (Ecto_sp6_S_contig138_3367_1) or (Ecto_sp6_S_contig27_8212_1)

331. N-formyl-L-methionylaminoacyl-tRNA amidohydrolase (3.5.1.27-RXN)
   H2O + an N-formyl-L-methionylaminoacyl-tRNA → a L-methionylaminoacyl-tRNA + formate  (cytosol)
   Genes: Ecto_sp6_S_contig53_13828_1

332. Formyl-L-methionyl peptide amidohydrolase (3.5.1.88-RXN)
   a [protein] N-terminal-formyl-L-methionine + H2O → an N-terminal L-methionyl-[protein] + formate  (cytosol)
   Genes: Ecto_sp6_S_contig53_13828_1

333. 3.5.5.1-RXN
   a nitrile + 2 H2O → a carboxylate + ammonium  (cytosol)
   Genes: (Ecto_sp6_S_contig104_939_1) or (Ecto_sp6_S_contig46_12611_1)

334. P1,P4-Bis(5'-nucleosyl)-tetraphosphate nucleotidohydrolase (3.6.1.17-RXN)
   P1,P4-bis(5'-guanosyl) tetraphosphate + H2O → GTP + GMP + 2 H+  (cytosol)
   Genes: Ecto_sp6_S_contig45_12499_1

335. DIPP (3.6.1.52-RXN)
   H2O + a pyrophosphate-containing inositol phosphate → phosphate + a myo-inositol-polyphosphate  (cytosol)
   Genes: (Ecto_sp6_S_contig63_15186_1) or (Ecto_sp6_S_contig30_9185_1) or (Ecto_sp6_S_contig8_17138_1)

336. ATP phosphohydrolase (phospholipid-flipping) (3.6.3.1-RXN)
   a phospholipid [extracellular] + ATP [cytosol] + H2O [cytosol] → a phospholipid [cytosol] + ADP [cytosol] + phosphate [cytosol] + H+ [cytosol]
   Genes: (Ecto_sp6_S_contig29_8609_1 and Ecto_sp6_S_contig42_12123_1 and Ecto_sp6_S_contig14_3622_1) or (Ecto_sp6_S_contig27_8104_1) or (Ecto_sp6_S_contig15_4185_1) or (Ecto_sp6_S_contig14_3622_1) or (Ecto_sp6_S_contig29_8609_1) or (Ecto_sp6_S_contig42_12123_1) or (Ecto_sp6_S_contig82_17471_1) or (Ecto_sp6_S_contig104_967_1) or (Ecto_sp6_S_contig23_7145_1) or (Ecto_sp6_S_contig115_1702_1) or (Ecto_sp6_S_contig82_17471_1 and Ecto_sp6_S_contig82_17470_1) or (Ecto_sp6_S_contig74_16537_1) or (Ecto_sp6_S_contig82_17470_1) or (Ecto_sp6_S_contig42_12125_1) or (Ecto_sp6_S_contig29_8609_1 and Ecto_sp6_S_contig42_12123_1) or (Ecto_sp6_S_contig31_9481_1) or (Ecto_sp6_S_contig42_12124_1) or (Ecto_sp6_S_contig27_8252_1) or (Ecto_sp6_S_contig7_15992_1)

337. Potassium ABC transporter (3.6.3.10-RXN)
   H2O [cytosol] + K+ [extracellular] + ATP [cytosol] + H+ [cytosol] → ADP [cytosol] + phosphate [cytosol] + H+ [cytosol] + K+ [cytosol]
   Genes: (Ecto_sp6_S_contig52_13708_1) or (Ecto_sp6_S_contig1_33_1)

338. Dipeptide transport via ABC system (ala-asp) (3.6.3.23-RXN)
   an oligopeptide [extracellular] + H2O [cytosol] + ATP [cytosol] → an oligopeptide [cytosol] + phosphate [cytosol] + ADP [cytosol] + H+ [cytosol]
   Genes: Ecto_sp6_S_contig98_18755_1

339. 68000-M signalpeptide hydrolase (3.4.21.83-RXN)
   an oligopeptide + H2O → 2 a peptide  (cytosol)
   Genes: (Ecto_sp6_S_contig17_4836_1) or (Ecto_sp6_S_contig75_16603_1) or (Ecto_sp6_S_contig9_18213_1)

340. 68000-M signalpeptide hydrolase (3.4.24.70-RXN)
   H2O + an oligopeptide → 2 a peptide  (cytosol)
   Genes: (Ecto_sp6_S_contig54_13999_1) or (Ecto_sp6_S_contig321_9809_1)

341. ATP phosphohydrolase (polyamine-importing) (3.6.3.31-RXN)
   a polyamine [extracellular] + H2O [cytosol] + ATP [cytosol] → a polyamine [cytosol] + phosphate [cytosol] + ADP [cytosol] + H+ [cytosol]
   Genes: Ecto_sp6_S_contig37_10678_1

342. ABC-type manganese transporter (3.6.3.35-RXN)
   ATP [cytosol] + H2O [cytosol] + Mn2+ [extracellular] → ADP [cytosol] + phosphate [cytosol] + H+ [cytosol] + Mn2+ [cytosol]
   Genes: (Ecto_sp6_S_contig15_3960_1) or (Ecto_sp6_S_contig51_13563_1)

343. ABC-type guanine transporter (3.6.3.37-RXN)
   ATP [cytosol] + guanine [cytosol] + H2O [cytosol] → ADP [cytosol] + guanine [extracellular] + phosphate [cytosol] + H+ [cytosol]
   Genes: (Ecto_sp6_S_contig3_8769_1) or (Ecto_sp6_S_contig3_8769_1 and Ecto_sp6_S_contig21_6452_1)

344. ATP phosphohydrolase (peptide-exporting) (3.6.3.43-RXN)
   an antigen peptide [cytosol] + H2O [cytosol] + ATP [cytosol] → an antigen peptide [extracellular] + phosphate [cytosol] + ADP [cytosol] + H+ [cytosol]
   Genes: (Ecto_sp6_S_contig98_18755_1) or (Ecto_sp6_S_contig53_13836_1) or (Ecto_sp6_S_contig99_18871_1 and Ecto_sp6_S_contig148_3922_1)

345. Puromycin efflux  via ABC system (3.6.3.44-RXN)
   ATP [cytosol] + a xenobiotic [cytosol] + H2O [cytosol] → ADP [cytosol] + phosphate [cytosol] + a xenobiotic [extracellular]
   Genes: (Ecto_sp6_S_contig35_10304_1) or (Ecto_sp6_S_contig11_1367_1) or (Ecto_sp6_S_contig203_6392_1 and Ecto_sp6_S_contig152_4230_1 and Ecto_sp6_S_contig152_4227_1) or (Ecto_sp6_S_contig3_9035_1) or (Ecto_sp6_S_contig152_4230_1) or (Ecto_sp6_S_contig203_6392_1 and Ecto_sp6_S_contig152_4227_1)

346. ATPase, cytosolic (3.6.3.6-RXN)
   H+ [cytosol] + ATP [cytosol] + H2O [cytosol] → phosphate [cytosol] + 2 H+ [extracellular] + ADP [cytosol]
   Genes: (Ecto_sp6_S_contig96_18669_1) or (Ecto_sp6_S_contig11_1308_1) or (Ecto_sp6_S_contig49_13075_1) or (Ecto_sp6_S_contig33_9963_1) or (Ecto_sp6_S_contig12_2041_1) or (Ecto_sp6_S_contig28_8350_1 and Ecto_sp6_S_contig160_4632_1) or (Ecto_sp6_S_contig160_4632_1) or (Ecto_sp6_S_contig28_8350_1) or (Ecto_sp6_S_contig39_11085_1) or (Ecto_sp6_S_contig37_10709_1) or (Ecto_sp6_S_contig16_4557_1) or (Ecto_sp6_S_contig45_12457_1)

347. ATP phosphohydrolase (Na+/K+-exchanging) (3.6.3.9-RXN)
   2 K+ [extracellular] + 3 Na+ [cytosol] + H2O [cytosol] + ATP [cytosol] → phosphate [cytosol] + ADP [cytosol] + H+ [cytosol] + 2 K+ [cytosol] + 3 Na+ [extracellular]
   Genes: (Ecto_sp6_S_contig1_33_1) or (Ecto_sp6_S_contig52_13708_1) or (Ecto_sp6_S_contig52_13707_1)